Sulfur metabolism in an organism or community that the file does not name
Subsystem of SRR9206215.asm1 (Gibbons-Lab/2021_microbiome_course_data), a genome-scale metabolic model of an organism or community that the file does not name. It holds 3 reactions and 3 genes.
The model file names no subsystems; reactions are grouped by the subsystem or pathway that their identifiers have in BiGG, VMH, KEGG or MetaCyc, so a group may be only a fragment of its pathway.

- Adenosine 5'-phosphosulfate + Reduced thioredoxin -> AMP + 2 H+ + Sulfite + Oxidized thioredoxin in the cytosol. Adenosine 5'-phosphosulfate reductase; (EC 1.8.4.10), encoded by k141_21_42 or k141_78_63. KEGG R07176; MetaNetX MNXR95901.
- Reduced FMN + O2 + Taurine -> Aminoacetaldehyde + FMN C17H19N4O9P + H2O + H+ + Sulfite in the cytosol. FMNH2 dependent monooxygenase, no gene assigned. MetaNetX MNXR99498.
- 2 H+ [periplasm] + 3 Menaquinol 8 [cytosol] + Sulfite [periplasm] -> 3 H2O [periplasm] + Hydrogen sulfide [periplasm] + 3 Menaquinone 8 [cytosol]. Sulfite reductase (menaquinol) periplasmic, encoded by k141_93_43. MetaNetX MNXR104651.